Organism: Mus musculus
Category: Metabolite Pathway / Metabolic

Summary:
A triglyceride (TG, triacylglycerol, TAG, or triacylglyceride) is an ester derived from glycerol and three fatty acids. Triglycerides are the main constituents of body fat in humans and other animals, as well as vegetable fat. They are also present in the blood to enable the bidirectional transference of adipose fat and blood glucose from the liver, and are a major component of human skin oils (Wikipedia). De novo biosynthesis of triglycerides is also known as the phosphatidic acid pathway, and it is mainly associated with the liver and adipose tissue. All membrane-localized enzymes are coloured dark green in the image. First, dihydroxyacetone phosphate (or glycerone phosphate) from glycolysis is used by the cytosolic enzyme glycerol-3-phosphate dehydrogenase [NAD(+)] to synthesize sn-glycerol 3-phosphate. Second, the mitochondrial outer membrane enzyme glycerol-3-phosphate acyltransferase esterifies an acyl-group to the sn-1 position of sn-glycerol 3-phosphate to form 1-acyl-sn-glycerol 3-phosphate (lysophosphatidic acid or LPA). The next three steps are localized to the endoplasmic reticulum membrane. The enzyme 1-acyl-sn-glycerol-3-phosphate acyltransferase converts LPA into phosphatidic acid (1,2-diacyl-sn-glycerol 3-phosphate) by esterifying an acyl-group to the sn-2 position of the glycerol backbone. Next, magnesium-dependent phosphatidate phosphatase catalyzes the conversion of phosphatidic acid into diacylglycerol. Last, the enzyme diacylglycerol O-acyltransferase synthesizes triacylglycerol from diacylglycerol and a fatty acyl-CoA.

Reactions and transport:
1. NADH + Dihydroxyacetone phosphate + Hydrogen Ion => NAD + Glycerol 3-phosphate; catalyst: Glycerol-3-phosphate dehydrogenase [NAD(+)], cytoplasmic (Gpd1)
2. Glycerol 3-phosphate + Stearidonoyl-CoA => Coenzyme A + LPA(18:4(6Z,9Z,12Z,15Z)/0:0); catalyst: Glycerol-3-phosphate acyltransferase 1, mitochondrial (Gpam)
3. Transport: LPA(18:4(6Z,9Z,12Z,15Z)/0:0) [Mitochondrial Outer Membrane] => LPA(18:4(6Z,9Z,12Z,15Z)/0:0) [Endoplasmic Reticulum Membrane]
4. LPA(18:4(6Z,9Z,12Z,15Z)/0:0) + Stearidonoyl-CoA => Coenzyme A + PA(18:4(6Z,9Z,12Z,15Z)/18:4(6Z,9Z,12Z,15Z)); catalyst: 1-acyl-sn-glycerol-3-phosphate acyltransferase beta (Agpat2)
5. Water + PA(18:4(6Z,9Z,12Z,15Z)/18:4(6Z,9Z,12Z,15Z)) => DG(18:4(6Z,9Z,12Z,15Z)/18:4(6Z,9Z,12Z,15Z)/0:0) + Phosphate; catalyst: Phosphatidate phosphatase LPIN1 (Lpin1)
6. DG(18:4(6Z,9Z,12Z,15Z)/18:4(6Z,9Z,12Z,15Z)/0:0) + Osbondoyl-CoA => Coenzyme A + TG(18:4(6Z,9Z,12Z,15Z)/18:4(6Z,9Z,12Z,15Z)/22:5(4Z,7Z,10Z,13Z,16Z)); catalyst: Diacylglycerol O-acyltransferase 1 (Dgat1)

Linked pathways:
Glycolysis via Dihydroxyacetone phosphate

Proteins:
Diacylglycerol O-acyltransferase 1 (Dgat1, Q9Z2A7); Glycerol-3-phosphate acyltransferase 1, mitochondrial (Gpam, Q61586); Phosphatidate phosphatase LPIN1 (Lpin1, Q91ZP3); 1-acyl-sn-glycerol-3-phosphate acyltransferase beta (Agpat2, Q8K3K7); Glycerol-3-phosphate dehydrogenase [NAD(+)], cytoplasmic (Gpd1, P13707)

Metabolites:
Coenzyme A; DG(18:4(6Z,9Z,12Z,15Z)/18:4(6Z,9Z,12Z,15Z)/0:0); Dihydroxyacetone phosphate; Glycerol 3-phosphate; Hydrogen Ion; LPA(18:4(6Z,9Z,12Z,15Z)/0:0); NAD; NADH; Osbondoyl-CoA; PA(18:4(6Z,9Z,12Z,15Z)/18:4(6Z,9Z,12Z,15Z)); Phosphate; Stearidonoyl-CoA; TG(18:4(6Z,9Z,12Z,15Z)/18:4(6Z,9Z,12Z,15Z)/22:5(4Z,7Z,10Z,13Z,16Z)); Water

References:
PMID 8944226, PMID 3027100, PMID 3755721, PMID 3015943, PMID 11792863, PMID 11138012, PMID 16141072

Pathway: De Novo Triacylglycerol Biosynthesis TG(18:4(6Z,9Z,12Z,15Z)/18:4(6Z,9Z,12Z,15Z)/22:5(4Z,7Z,10Z,13Z,16Z)) (SMP0067276, PW068286)